no_parentheses (marichards/methanococcus): Heme and Siroheme Biosynthesis
Organism: an organism or community that the file does not name
10 reactions and 11 genes.

- H + Siroheme <=> Sirohydrochlorin + Fe2 in the cytoplasm. S-Adenosyl-L-methionine:uroporphyrin-III C-methyltransferase (EC 4.99.1.4), encoded by mmp0089.
- NAD + Precorrin_2 <=> H + NADH + Sirohydrochlorin in the cytoplasm. S-Adenosyl-L-methionine:uroporphyrin-III C-methyltransferase (EC 1.3.1.76, 2.1.1.107), encoded by mmp0966 or mmp0089.
- 5-Aminolevulinate => H + H2O + Porphobilinogen in the cytoplasm. 5-Aminolevulinate hydro-lyase(adding 5-aminolevulinate and (EC 4.2.1.24), encoded by mmp1258.
- H2O + Porphobilinogen => NH3 + Hydroxymethylbilane in the cytoplasm. Porphobilinogen ammonia-lyase (polymerizing) (EC 2.5.1.61, 4.3.1.8), encoded by mmp0872.
- Hydroxymethylbilane <=> H2O + UroporphyrinogenIII in the cytoplasm. Hydroxymethylbilane hydro-lyase(cyclizing) (EC 4.2.1.75), encoded by mmp0394.
- H + UroporphyrinogenIII => CO2 + CoproporphyrinogenIII in the cytoplasm. Uroporphyrinogen-III carboxy-lyase (EC 4.1.1.37), encoded by mmp0830 and mmp1150.
- 5-Aminolevulinate <=> L-Glutamate1-semialdehyde in the cytoplasm. (S)-4-Amino-5-oxopentanoate 4,5-aminomutase (EC 5.4.3.8), encoded by mmp0224.
- H + NADPH + L-Glutamyl-tRNA-Glu <=> NADP + L-Glutamate1-semialdehyde + tRNA-Glu in the cytoplasm. L-glutamate-semialdehyde: NADP+ (EC 1.2.1.70), encoded by mmp0088.
- H + ATP + L-Glutamate + tRNA-Glu => PPi + AMP + L-Glutamyl-tRNA-Glu in the cytoplasm. L-Glutamate:tRNA(Glu) ligase (AMP-forming) (EC 6.1.1.17, 6.1.1.24), encoded by mmp1011.
- Adenosylcobinamide-GDP + alpha-Ribazole => GMP + Calomide in the cytoplasm. Adenosylcobalamin 5'-phosphate synthase (EC 2.7.8.26), encoded by mmp0938.